Peptidoglycan biosynthesis in Eggerthella sp. 51 9 & CAG:209 (metagenomic species pangenome msp_0800)
Subsystem of Gut microbiome atlas model msp_0800, a genome-scale metabolic model of Eggerthella sp. 51 9 & CAG:209 (metagenomic species pangenome msp_0800). It holds 12 reactions.
The model file names no subsystems; reactions are grouped by the subsystem or pathway that their identifiers have in BiGG, VMH, KEGG or MetaCyc, so a group may be only a fragment of its pathway.

1. UDP-N-acetylmuramoyl-L-alanyl-D-glutamyl-L-lysine:alanyl-D-alanine (rxn03140), EC 6.3.2.10
   ATP + Ala-Ala + UDP-N-acetylmuramoyl-L-alanyl-D-glutamyl-L-lysine -> ADP + Phosphate + H+ + UDP-N-acetylmuramoyl-L-alanyl-D-glutamyl-L-lysyl-D-alanyl-D-alanine  (cytosol)

2. UDP-N-acetylmuramoyl-L-alanyl-D-glutamyl-L-lysine:alanyl-D-alanine (rxn03141), EC 6.3.2.10
   ATP + Ala-Ala + UDP-N-acetylmuramoyl-L-alanyl-gamma-D-glutamyl-L-lysine -> ADP + Phosphate + H+ + UDPMurAc(oyl-L-Ala-D-gamma-Glu-L-Lys-D-Ala-D-Ala)  (cytosol)

3. UDPMurAc(oyl-L-Ala-D-gamma-Glu-L-Lys-D-Ala-D-Ala):undecaprenyl- (rxn03903), EC 2.7.8.13
   Undecaprenylphosphate + UDPMurAc(oyl-L-Ala-D-gamma-Glu-L-Lys-D-Ala-D-Ala) <-> UMP + MurAc(oyl-L-Ala-D-gamma-Glu-L-Lys-D-Ala-D-Ala)-diphospho- undecaprenol  (cytosol)

4. UDPMurAc(oyl-L-Ala-D-gamma-Glu-L-Lys-D-Ala-D-Ala):undecaprenyl- (rxn03904), EC 2.7.8.13
   Undecaprenylphosphate + UDP-N-acetylmuramoyl-L-alanyl-D-glutamyl-6-carboxy-L-lysyl-D-alanyl- D-alanine <-> UMP + Undecaprenyl-diphospho-N-acetylmuramoyl-L-alanyl-D-glutamyl-meso-2-6-diaminopimeloyl-D-alanyl-D-alanine  (cytosol)

5. UDP-N-acetylglucosamine-N-acetylmuramyl-(pentapeptide)pyrophosphoryl-undecaprenol N-acetylglucosamine transferase (rxn03408), EC 2.4.1.227
   UDP-N-acetylglucosamine + Undecaprenyl-diphospho-N-acetylmuramoyl-L-alanyl-D-glutamyl-meso-2-6-diaminopimeloyl-D-alanyl-D-alanine <-> UDP + Undecaprenyl-diphospho-N-acetylmuramoyl--N-acetylglucosamine-L-ala-D-glu-meso-2-6-diaminopimeloyl-D-ala-D-ala  (cytosol)

6. UDP-N-acetylglucosamine-N-acetylmuramyl-(pentapeptide)pyrophosphoryl-undecaprenol N-acetylglucosamine transferase (rxn03933), EC 2.4.1.227
   UDP-N-acetylglucosamine + MurAc(oyl-L-Ala-D-gamma-Glu-L-Lys-D-Ala-D-Ala)-diphospho- undecaprenol <-> UDP + Undecaprenyl-diphospho-N-acetylmuramoyl-(N-acetylglucosamine)-L-alanyl-gamma-D-glutamyl-L-lysyl-D-alanyl-D-alanine  (cytosol)

7. Undecaprenyl-diphospho-N-acetylmuramoyl-(N-acetylglucosamine)- (rxn03407), EC 6.3.1.2
   ATP + NH3 + Undecaprenyl-diphospho-N-acetylmuramoyl-(N-acetylglucosamine)-L-alanyl-gamma-D-glutamyl-L-lysyl-D-alanyl-D-alanine -> ADP + Phosphate + H+ + Undecaprenyl-diphospho-N-acetylmuramoyl-(N-acetylglucosamine)-L-alanyl-D-isoglutaminyl-L-lysyl-D-alanyl-D-alanine  (cytosol)

8. glycyl-tRNA:undecaprenyl-diphospho-N-acetylmuramoyl-(N-acetylglucosamine)-L-alanyl-D-isoglutaminyl-L-lysyl-D-alanyl-D-alanine N6-glycyltransferase (rxn14297), EC 2.3.2.-
   Undecaprenyl-diphospho-N-acetylmuramoyl-(N-acetylglucosamine)-L-alanyl-D-isoglutaminyl-L-lysyl-D-alanyl-D-alanine + Glycyl-tRNA(Gly) <-> tRNA(Gly) + Und-PP-MurNAc-(GlcNAc)-L-Ala-D-isoglutaminyl-L-Lys-(Gly)-D-Ala-D-Ala  (cytosol)

9. glycyl-tRNA:undecaprenyl-diphospho-N-acetylmuramoyl-(N-acetylglucosamine)-L-alanyl-D-isoglutaminyl-L-lysyl-(glycyl)-D-alanyl-D-alanine glycyltransferase (rxn14147), EC 2.3.2.-
   2 Glycyl-tRNA(Gly) + Und-PP-MurNAc-(GlcNAc)-L-Ala-D-isoglutaminyl-L-Lys-(Gly)-D-Ala-D-Ala <-> 2 tRNA(Gly) + Und-PP-MurNAc-(GlcNAc)-L-Ala-D-isoglutaminyl-L-Lys-(Gly)3-D-Ala-D-Ala  (cytosol)

10. glycyl-tRNA:undecaprenyl-diphospho-N-acetylmuramoyl-(N-acetylglucosamine)-L-alanyl-D-isoglutaminyl-L-lysyl-(glycyl)3-D-alanyl-D-alanine glycyltransferase (rxn14198), EC 2.3.2.-
   2 Glycyl-tRNA(Gly) + Und-PP-MurNAc-(GlcNAc)-L-Ala-D-isoglutaminyl-L-Lys-(Gly)3-D-Ala-D-Ala <-> Undecaprenyl-diphospho-N-acetylmuramoyl-(N-acetylglucosamine)-L- alanyl-D-isoglutaminyl-L-lysyl-(glycyl)5-D-alanyl-D-alanine + 2 tRNA(Gly)  (cytosol)

11. ATP:undecaprenol phosphotransferase (rxn03900), EC 2.7.1.66
   ATP + Undecaprenol -> ADP + Undecaprenylphosphate  (cytosol)

12. Undecaprenyl-diphosphate phosphohydrolase (rxn03901), EC 3.6.1.27
   H2O + Bactoprenyl diphosphate -> Phosphate + H+ + Undecaprenylphosphate  (cytosol)